One subsystem of EMBL GEMs Ruminococcus torques ATCC 27756, a genome-scale metabolic model of Ruminococcus torques ATCC 27756: 73 reactions and 37 genes.
The model file names no subsystems; reactions are grouped by the subsystem or pathway that their identifiers have in BiGG, VMH, KEGG or MetaCyc, so a group may be only a fragment of its pathway.

1. Adenylate kinase, EC 2.7.4.3
   AMP + ATP <-> 2 ADP  (cytosol)
   Genes: WP_044929484.1

2. Adentylate kinase (GTP), EC 2.7.4.4
   AMP + GTP <-> ADP + GDP  (cytosol)
   Genes: WP_044929484.1

3. Adenylate cyclase, EC 4.6.1.1
   ATP -> CAMP + Diphosphate  (cytosol)
   Genes: WP_009242494.1

4. 3',5'-cyclic-nucleotide phosphodiesterase, EC 3.1.4.53
   CAMP + H2O -> AMP + H+  (cytosol)
   Genes: WP_004848504.1

5. Adenosine kinase, EC 2.7.1.74
   Adenosine + ATP -> ADP + AMP + H+  (cytosol)
   Genes: WP_044929484.1

6. Ap4A synthetase, EC 2.7.7
   2 ATP + H+ -> P1,P4-Bis(5'-adenosyl) tetraphosphate + Diphosphate  (cytosol)
   Genes: WP_044998184.1

7. Ap4A hydrolase, EC 3.6.1.41
   P1,P4-Bis(5'-adenosyl) tetraphosphate + H2O -> 2 ADP + 2 H+  (cytosol)

8. ATP amine hydrolysis (spontaneous), EC 3.5.4.18
   ATP + H+ + H2O -> ITP + Ammonium  (cytosol)
   Genes: none (spontaneous)

9. Adentylate kinase (ITP)
   AMP + ITP <-> ADP + IDP  (cytosol)
   Genes: WP_044929484.1

10. Nucleoside-triphosphatase (ITP), EC 3.6.1.5
   H2O + ITP -> H+ + IDP + Phosphate  (cytosol)
   Genes: WP_004845891.1 or WP_009242365.1

11. Nucleoside triphosphate pyrophosphorylase (itp), EC 3.6.1.8
   H2O + ITP -> H+ + IMP + Diphosphate  (cytosol)
   Genes: WP_004846951.1

12. Cytosine deaminase, EC 3.5.4.1
   Cytosine + H+ + H2O -> Ammonium + Uracil  (cytosol)
   Genes: WP_004848523.1

13. Deoxyuridine phosphorylase, EC 2.4.2.4
   Deoxyuridine + Phosphate <-> 2-Deoxy-D-ribose 1-phosphate + Uracil  (cytosol)
   Genes: WP_009242611.1

14. Purine-nucleoside phosphorylase (Deoxyadenosine), EC 2.4.2.1
   Deoxyadenosine + Phosphate <-> 2-Deoxy-D-ribose 1-phosphate + Adenine  (cytosol)
   Genes: WP_009242611.1

15. Purine-nucleoside phosphorylase (Deoxyguanosine), EC 2.4.2.4
   Deoxyguanosine + Phosphate <-> 2-Deoxy-D-ribose 1-phosphate + Guanine  (cytosol)
   Genes: WP_009242611.1

16. Purine-nucleoside phosphorylase (Deoxyinosine), EC 2.4.2.4
   Deoxyinosine + Phosphate <-> 2-Deoxy-D-ribose 1-phosphate + Hypoxanthine  (cytosol)
   Genes: WP_009242611.1

17. Thymidine phosphorylase, EC 2.4.2.4
   Phosphate + Thymidine <-> 2-Deoxy-D-ribose 1-phosphate + Thymine  (cytosol)

18. Hypoxanthine dehydrogenase, EC 1.17.1.4
   H2O + Hypoxanthine + NAD+ -> H+ + NADH + Xanthine  (cytosol)
   Genes: WP_009242378.1

19. Purine-nucleoside phosphorylase (Xanthosine), EC 2.4.2.1
   Phosphate + Xanthosine <-> Alpha-D-Ribose 1-phosphate + Xanthine  (cytosol)
   Genes: WP_009242611.1

20. Purine-nucleoside phosphorylase (Adenosine), EC 2.4.2.1
   Adenosine + Phosphate <-> Adenine + Alpha-D-Ribose 1-phosphate  (cytosol)
   Genes: WP_009242611.1

21. Purine-nucleoside phosphorylase (Guanosine), EC 2.4.2.15
   Guanosine + Phosphate <-> Guanine + Alpha-D-Ribose 1-phosphate  (cytosol)
   Genes: WP_009242611.1

22. Guanine deaminase, EC 3.5.4.3
   Guanine + H+ + H2O -> Ammonium + Xanthine  (cytosol)
   Genes: WP_004845441.1

23. Xanthine dehydrogenase, EC 1.17.1.4
   H2O + NAD+ + Xanthine -> H+ + NADH + Urate  (cytosol)
   Genes: WP_009242378.1

24. Xanthine phosphoribosyltransferase, EC 2.4.2.8
   5-Phospho-alpha-D-ribose 1-diphosphate + Xanthine -> Diphosphate + Xanthosine 5'-phosphate  (cytosol)
   Genes: WP_004845903.1

25. Guanine phosphoribosyltransferase, EC 2.4.2.8
   Guanine + 5-Phospho-alpha-D-ribose 1-diphosphate -> GMP + Diphosphate  (cytosol)
   Genes: WP_009320674.1

26. Guanylate kinase (GMP:ATP), EC 2.7.4.8
   ATP + GMP <-> ADP + GDP  (cytosol)
   Genes: WP_004845982.1 or WP_009242618.1

27. Purine-nucleoside phosphorylase (Inosine), EC 2.4.2.15
   Inosine + Phosphate <-> Hypoxanthine + Alpha-D-Ribose 1-phosphate  (cytosol)
   Genes: WP_009242611.1

28. Hypoxanthine phosphoribosyltransferase (Hypoxanthine), EC 2.4.2.8
   Hypoxanthine + 5-Phospho-alpha-D-ribose 1-diphosphate -> IMP + Diphosphate  (cytosol)
   Genes: WP_009320674.1

29. Pyrimidine-nucleoside phosphorylase (uracil), EC 2.4.2.3
   Phosphate + Uridine <-> Alpha-D-Ribose 1-phosphate + Uracil  (cytosol)
   Genes: WP_004846003.1

30. Uracil phosphoribosyltransferase, EC 2.4.2.9
   5-Phospho-alpha-D-ribose 1-diphosphate + Uracil -> Diphosphate + UMP  (cytosol)
   Genes: WP_004847226.1

31. 5'-nucleotidase (UMP), EC 3.1.3.5
   H2O + UMP -> Phosphate + Uridine  (cytosol)
   Genes: WP_004845280.1

32. Uridine kinase  ATPUridine, EC 2.7.1.48
   ATP + Uridine -> ADP + H+ + UMP  (cytosol)
   Genes: WP_004846228.1

33. UMP kinase, EC 2.7.4.4
   ATP + UMP <-> ADP + UDP  (cytosol)
   Genes: WP_004845034.1 or WP_004846274.1

34. Uridine kinase (GTP:Uridine), EC 2.7.1.48
   GTP + Uridine -> GDP + H+ + UMP  (cytosol)
   Genes: WP_004846228.1

35. Cytidine deaminase, EC 3.5.4.5
   Cytidine + H+ + H2O -> Ammonium + Uridine  (cytosol)
   Genes: WP_004845468.1

36. Cytidine kinase (GTP), EC 2.7.1.48
   Cytidine + GTP -> CMP + GDP + H+  (cytosol)
   Genes: WP_004846228.1

37. Cytidylate kinase (CMP), EC 2.7.4.25
   ATP + CMP <-> ADP + CDP  (cytosol)
   Genes: WP_004845034.1

38. Ribonucleoside-diphosphate reductase (CDP), EC 1.17.4.1
   CDP + Reduced thioredoxin -> DCDP + H2O + Oxidized thioredoxin  (cytosol)
   Genes: WP_004845228.1 or (WP_004845557.1 and WP_004845558.1)

39. Cytidylate kinase (dCMP), EC 2.7.4.25
   ATP + DCMP <-> ADP + DCDP  (cytosol)
   Genes: WP_004845034.1

40. Deoxyadenylate kinase, EC 2.7.4.3
   ATP + DAMP <-> ADP + DADP  (cytosol)
   Genes: WP_004846041.1 or WP_044929484.1

41. Deoxycytidine deaminase, EC 3.5.4.5
   Deoxycytidine + H+ + H2O -> Deoxyuridine + Ammonium  (cytosol)
   Genes: WP_004845468.1

42. Diguanylate cyclase
   2 GTP -> 2 Diphosphate + Cyclic diguanosine monophosphate  (cytosol)
   Genes: WP_004845252.1 or WP_004845429.1 or WP_004846892.1 or WP_004848019.1 or WP_004848504.1

43. GTP amine hydrolysis (spontaneous)
   GTP + H+ + H2O -> Ammonium + XTP  (cytosol)
   Genes: none (spontaneous)

44. Nucleoside triphosphate pyrophosphorylase (xtp), EC 3.6.1.66
   H2O + XTP -> H+ + Diphosphate + Xanthosine 5'-phosphate  (cytosol)
   Genes: WP_004846951.1

45. Linear diguanylate phosphodiesterase
   H2O + 5-Phosphoguanylyl(3->5)guanosine -> 2 GMP + H+  (cytosol)

46. Nicotinate-nucleotide adenylyltransferase, EC 2.7.7.18
   ATP + H+ + Nicotinate D-ribonucleotide <-> Deamino-NAD+ + Diphosphate  (cytosol)
   Genes: WP_004845110.1

47. Nucleoside-triphosphatase (GTP), EC 3.6.5.6
   GTP + H2O -> GDP + H+ + Phosphate  (cytosol)
   Genes: WP_004845891.1 or WP_009242365.1

48. Nucleoside-triphosphatase (CTP), EC 3.6.1.5
   CTP + H2O -> CDP + H+ + Phosphate  (cytosol)
   Genes: WP_004845891.1 or WP_009242365.1

49. Nucleoside triphosphate pyrophosphorylase (gtp), EC 3.6.1.8
   GTP + H2O -> GMP + H+ + Diphosphate  (cytosol)
   Genes: WP_009243608.1

50. Nucleoside triphosphate tripolyhydrolase
   GTP + H2O -> Guanosine + Inorganic triphosphate  (cytosol)
   Genes: WP_004848514.1

51. Pyruvate kinase(2), EC 2.7.1.40
   H+ + Phosphoenolpyruvate + UDP -> Pyruvate + UTP  (cytosol)

52. Ribonucleoside triphosphate reductase  UTP, EC 1.17.4.2
   Reduced thioredoxin + UTP -> DUTP + H2O + Oxidized thioredoxin  (cytosol)
   Genes: WP_004845541.1

53. DUTP diphosphatase, EC 3.6.1.23
   DUTP + H2O -> DUMP + H+ + Diphosphate  (cytosol)
   Genes: WP_004845863.1

54. 5'-nucleotidase (dUMP), EC 3.1.3.89
   DUMP + H2O -> Deoxyuridine + Phosphate  (cytosol)
   Genes: WP_004845280.1

55. Thymidylate synthase, EC 2.1.1.45
   DUMP + 5,10-Methylenetetrahydrofolate -> 7,8-Dihydrofolate + DTMP  (cytosol)
   Genes: WP_009320992.1

56. DTMP kinase, EC 2.7.4.9
   ATP + DTMP <-> ADP + DTDP  (cytosol)

57. Nucleoside-diphosphate kinase (ATP:dTDP), EC 2.7.4.6
   ATP + DTDP <-> ADP + DTTP  (cytosol)

58. 5'-nucleotidase (dTMP), EC 3.1.3.89
   DTMP + H2O -> Phosphate + Thymidine  (cytosol)
   Genes: WP_004845280.1

59. Uridylate kinase (dUMP), EC 2.7.4.9
   ATP + DUMP <-> ADP + DUDP  (cytosol)
   Genes: WP_004845034.1 or WP_004846274.1

60. Ribonucleoside-diphosphate reductase (ADP), EC 1.17.4.1
   ADP + Reduced thioredoxin -> DADP + H2O + Oxidized thioredoxin  (cytosol)
   Genes: WP_004845228.1 or (WP_004845557.1 and WP_004845558.1)

61. Ribonucleoside-diphosphate reductase (GDP), EC 1.17.4.1
   GDP + Reduced thioredoxin -> DGDP + H2O + Oxidized thioredoxin  (cytosol)
   Genes: WP_004845228.1 or (WP_004845557.1 and WP_004845558.1)

62. Deoxyguanylate kinase (dGMP:ATP), EC 2.7.4.8
   ATP + DGMP <-> ADP + DGDP  (cytosol)
   Genes: WP_004845982.1 or WP_009242618.1

63. Nucleoside-diphosphate kinase (ATP:dGDP), EC 2.7.4.6
   ATP + DGDP <-> ADP + DGTP  (cytosol)

64. Nucleoside triphosphate pyrophosphorylase (dgtp), EC 3.6.1.19
   DGTP + H2O -> DGMP + H+ + Diphosphate  (cytosol)
   Genes: WP_009243608.1

65. Nucleoside triphosphate tripolyhydrolase, EC 3.1.5.1
   DGTP + H2O -> Deoxyguanosine + Inorganic triphosphate  (cytosol)
   Genes: WP_004846233.1 or WP_004848514.1

66. Ribonucleoside-diphosphate reductase (UDP), EC 1.17.4.1
   Reduced thioredoxin + UDP -> DUDP + H2O + Oxidized thioredoxin  (cytosol)
   Genes: WP_004845228.1 or (WP_004845557.1 and WP_004845558.1)

67. Ribonucleoside triphosphate reductase  ATP, EC 1.17.4.2
   ATP + Reduced thioredoxin -> DATP + H2O + Oxidized thioredoxin  (cytosol)
   Genes: WP_004845541.1

68. DATP amine hydrolysis (spontaneous)
   DATP + H+ + H2O -> DITP + Ammonium  (cytosol)
   Genes: none (spontaneous)

69. Nucleoside triphosphate pyrophosphorylase (ditp), EC 3.6.1.66
   DITP + H2O -> DIMP + H+ + Diphosphate  (cytosol)
   Genes: WP_004846951.1

70. 5'-nucleotidase (dIMP)
   DIMP + H2O -> Deoxyinosine + Phosphate  (cytosol)

71. Ribonucleoside triphosphate reductase  GTP, EC 1.17.4.2
   GTP + Reduced thioredoxin -> DGTP + H2O + Oxidized thioredoxin  (cytosol)
   Genes: WP_004845541.1

72. Ribonucleoside triphosphate reductase  CTP, EC 1.17.4.2
   CTP + Reduced thioredoxin -> DCTP + H2O + Oxidized thioredoxin  (cytosol)
   Genes: WP_004845541.1

73. Xanthosine hydrolase, EC 3.2.2.1
   H2O + Xanthosine -> D-Ribose + Xanthine  (cytosol)

Genes: WP_044929484.1, WP_009242494.1, WP_044998184.1, WP_004848523.1, WP_004845468.1, WP_004846228.1, WP_004845034.1, WP_004846041.1, WP_004845982.1, WP_009242618.1, WP_004845252.1, WP_004845429.1, WP_004846892.1, WP_004848019.1, WP_004848504.1, WP_009242611.1, WP_004845863.1, WP_004845441.1, WP_009320674.1, WP_009242378.1, WP_004845110.1, WP_004845280.1, WP_004845891.1, WP_009242365.1, WP_009243608.1, WP_004846951.1, WP_004846233.1, WP_004848514.1, WP_004846003.1, WP_004845228.1, WP_004845557.1, WP_004845558.1, WP_004845541.1, WP_009320992.1, WP_004846274.1, WP_004847226.1, WP_004845903.1

Subsystem: Nucleotide Salvage Pathway